EMBL GEMs Sphingomonas paucimobilis NBRC 13935, a genome-scale metabolic model of Sphingomonas paucimobilis NBRC 13935: subsystems with one or two reactions
The model file names no subsystems; reactions are grouped by the subsystem or pathway that their identifiers have in BiGG, VMH, KEGG or MetaCyc, so a group may be only a fragment of its pathway.

Aromatic Acid Breakdown
- H+ [periplasm] + 3 Hydroxyphenylacetic acid [periplasm] → H+ [cytosol] + 3 Hydroxyphenylacetic acid [cytosol]. HPA permease, encoded by I6G65_RS07645 or I6G65_RS03265.
- H+ + NADH + O2 + 3 Hydroxyphenylacetic acid → H2O + NAD+ + 3-4-Dihydroxyphenylacetate in the cytosol. HPA monooxygenase (EC 1.14.14.9), no gene assigned.

Benzoate degradation
- CoA + 3-Oxoadipyl-CoA → Acetyl-CoA + Succinyl-CoA in the cytosol. 3-oxoadipyl-CoA thiolase (EC 2.3.1.174), encoded by I6G65_RS07040 or pcaF.

Urea cycle and metabolism of amino groups
- 4-Aminobutanal + H2O + NADP+ → 4-Aminobutanoate + 2 H+ + NADPH in the cytosol. 4-Aminobutyraldehyde:NAD+ oxidoreductase (EC 1.2.1.3), encoded by adh.

Pyruvate Met
- Acetyl phosphate + H2O → Acetate + H+ + Phosphate in the cytosol. Acylphosphatase (2) (EC 3.6.1.7), encoded by I6G65_RS10075.

Nucleotide Metabolism
- AMP + Inorganic triphosphate ⇌ ADP + Diphosphate in the cytosol. Adenylate kinase (Inorganic triphosphate) (EC 2.7.4.3), encoded by I6G65_RS05995.
- ATP + Ammonium + UTP → ADP + CTP + 2 H+ + Phosphate in the cytosol. CTP synthase  NH3 (EC 6.3.4.2), encoded by I6G65_RS17940.

Nucleotides
- DAMP + DATP ⇌ 2 DADP in the cytosol. Adenylate kinase (d form), encoded by I6G65_RS05995.
- ATP + H+ + Sulfate → Adenosine 5'-phosphosulfate + Diphosphate in the cytosol. Sulfate adenylyltransferase (EC 2.7.7.4), encoded by cysD and cysN.

Coenzymes and prosthetic groups
- 5-amino-1-(5-phospho-D-ribosyl)imidazole + H2O → 4-Amino-5-hydroxymethyl-2-methylpyrimidine + Glycolaldehyde + 0.5 O2 + Phosphate in the cytosol. 4 amino 5 hydroxymethyl 2 methylpyrimidine synthetase, encoded by thiC.

Purine metabolism (De novo)
- 5-amino-1-(5-phospho-D-ribosyl)imidazole + ATP + CO2 + H2O → 5-amino-1-(5-phospho-D-ribosyl)imidazole-4-carboxylate + ADP + 2 H+ + Phosphate in the cytosol. Phosphoribosylaminoimidazole carboxylase  ATP dependent, encoded by purE and I6G65_RS08410.

IMP Biosynthesis
- 5-amino-1-(5-phospho-D-ribosyl)imidazole + CO2 ⇌ 5-amino-1-(5-phospho-D-ribosyl)imidazole-4-carboxylate + H+ in the cytosol. Phosphoribosylaminoimidazole carboxylase (EC 4.1.1.21), encoded by purE and I6G65_RS08410.

TCA cycle
- NAD+ + Dihydrolipoamide → H+ + NADH + Lipoamide in the cytosol. Pyruvate dehydrogenase (dihydrolipoamide dehydrogenase) reversible (EC 1.8.1.4), encoded by lpdA or lpdA.
- 2-Oxoglutarate + H+ + Lipoamide ⇌ CO2 + S Succinyldihydrolipoamide in the cytosol. Oxoglutarate dehydrogenase (lipoamide) (EC 1.2.4.2), encoded by I6G65_RS13035.

Amino Acid Metabolism
- L-Alanine + H2O + NAD+ → H+ + NADH + Ammonium + Pyruvate in the cytosol. L-alanine dehydrogenase (EC 1.4.1.1), encoded by ald.
- N2-Acetyl-L-ornithine + L-Glutamate ⇌ N-Acetyl-L-glutamate + Ornithine in the cytosol. Ornithine transacetylase (EC 2.3.1.35), encoded by argJ.

Glycerolipid metabolism
- D-Glyceraldehyde + H+ + NADPH → Glycerol + NADP+ in the cytosol. Alcohol dehydrogenase  glycerol  NADP (EC 1.1.1.72), encoded by I6G65_RS14830 or I6G65_RS19605.
- D-Glyceraldehyde + H2O + NAD+ → (R)-Glycerate + 2 H+ + NADH in the cytosol. D-Glyceraldehyde dehydrogenase (EC 1.2.1.3), encoded by adh or I6G65_RS10995.

Redox Metabolism
- Hydrogen peroxide + Methanol → Formaldehyde + 2 H2O in the cytosol. Peroxidase (multiple substrates) (EC 1.11.1.7), encoded by katG.
- Formaldehyde + H2O + NAD+ → Formate + 2 H+ + NADH in the cytosol. Aldehyde dehydrogenase  formaldehyde  NAD (EC 1.2.1.46), encoded by I6G65_RS10995 or I6G65_RS10640.

Butanoate metabolism
- NAD+ + R R 2 3 Butanediol ⇌ H+ + NADH + R Acetoin in the cytosol. R R  butanediol dehydrogenase (EC 1.1.1.4), encoded by I6G65_RS19770.
- CO2 + H2O ⇌ H+ + Bicarbonate in the cytosol. HCO3 equilibration reaction (EC 4.2.1.1), encoded by I6G65_RS18805 or I6G65_RS03730 or I6G65_RS03725 (can also be spontaneous).

Cellulose Metabolism
- 2 H2O + Cellulose (n=6 repeating units) → 3 Cellobiose in the cytosol. Celluase, no gene assigned.

Purine metabolism
- ATP + Deoxyadenosine → ADP + DAMP + H+ in the cytosol. Deoxyadenosine kinase (EC 2.7.1.76), no gene assigned.

Pyrimidine metabolism
- CTP + H+ + H2O → Ammonium + UTP in the cytosol. DCTP deaminase (EC 3.5.4.13), encoded by dcd.
- ITP + Uridine → H+ + IDP + UMP in the cytosol. Uridine kinase (ITP:Uridine) (EC 2.7.1.48), no gene assigned.

Folate biosynthesis
- Dihydroneopterin → Glycolaldehyde + 2 Amino 4 hydroxy 6 hydroxymethyl 7 8 dihydropteridine in the cytosol. Dihydroneopterin aldolase, encoded by WP_007404903.1.
- 4-Aminobenzoate + 2 Amino 4 hydroxy 6 hydroxymethyl 7 8 dihydropteridine → Dihydropteroate + H2O in the cytosol. Dihydropteroate synthase, encoded by folP.

Riboflavin metabolism
- GTP + 3 H2O → Formate + 2 H+ + Diphosphate + 2 5 Diamino 6 hydroxy 4 5 phosphoribosylamino pyrimidine in the cytosol. GTP cyclohydrolase II, encoded by ribB or ribA.
- H+ + H2O + 2 5 Diamino 6 hydroxy 4 5 phosphoribosylamino pyrimidine → 5-Amino-6-(5'-phosphoribosylamino)uracil + Ammonium in the cytosol. Diaminohydroxyphosphoribosylaminopyrimidine deaminase, encoded by ribD.

Fatty Acid Metabolism
- 3 H+ + Malonyl-CoA + 2 NADPH + Octadecanoate (n-C18:0) → CO2 + CoA + H2O + 2 NADP+ + Arachidic acid in the cytosol. FAS200, no gene assigned.

Fatty acid synthesis
- 3 H+ + Malonyl-[acyl-carrier protein] + 2 NADPH + Octadecanoyl-ACP (n-C18:0ACP) → Acyl carrier protein + CO2 + H2O + 2 NADP+ + Eicosanoyl-ACP (n-C20:0) in the cytosol. Fatty acid biosynthesis (n-C20:0), no gene assigned.

Methane metabolism
- Formate + NAD+ → CO2 + NADH in the cytosol. Formate dehydrogenase (EC 1.2.1.2), encoded by fdhD and I6G65_RS16400.

Photosynthesis
- H+ + NADP+ + 2 Reduced ferredoxin ⇌ NADPH + 2 Oxidized ferredoxin in the cytosol. Ferredoxin---NADP+ reductase (EC 1.18.1.2), no gene assigned.

Galactose metabolism
- H2O + Tryptophanyl-beta-D-glucuronide → D-Glucuronate + H+ + L-Tryptophan in the cytosol. Beta-glucuronidase (tryptophanyl), no gene assigned.
- L-Tryptophan + UDP-D-glucuronate ⇌ UDP + Tryptophanyl-beta-D-glucuronide in the cytosol. Glucuronosyltransferase (tryptophanyl), no gene assigned.

Glyoxylate and dicarboxylate metabolism
- Glyoxylate + H2O + NAD+ → 2 H+ + NADH + Oxalate in the cytosol. Glyoxylate oxidase, encoded by adh or I6G65_RS10995.

Glyoxylate Metabolism
- ATP + (R)-Glycerate → 3-Phospho-D-glycerate + ADP + H+ in the cytosol. Glycerate kinase (EC 2.7.1.31), encoded by I6G65_RS14925.

Calvin cycle/Pentose phosphate pathway
- (R)-S-Lactoylglutathione ⇌ Reduced glutathione + Methylglyoxal in the cytosol. Glyoxalase I; Ni-dependent (EC 4.4.1.5), encoded by I6G65_RS07000.

Glutathione metabolism
- 2 Reduced glutathione + Hydrogen peroxide → Oxidized glutathione + 2 H2O in the cytosol. Glutathione peridoxase (EC 1.11.1.9), encoded by I6G65_RS17970.
- ATP + 2 H2O + 5-Oxoproline → ADP + L-Glutamate + H+ + Phosphate in the cytosol. 5-Oxoproline amidohydrolase (ATP-hydrolysing) (ir) (EC 3.5.2.9), encoded by I6G65_RS04610.

Other Amino Acid Metabolism
- L-Alanine + Reduced glutathione → Cys-Gly + 5 L Glutamyl L alanine in the cytosol. G glutamyltransferase (EC 2.3.2.2), no gene assigned.

Channel-type facilitator
- Potassium [cytosol] + H+ [extracellular space] → H+ [cytosol] + Potassium [extracellular space]. Potassium transport out via proton antiport, encoded by I6G65_RS12035 or WP_007404751.1 or I6G65_RS12050 or I6G65_RS12045.

Laminarine Metabolism
- 14 H2O + Laminarin (n=30 repeat units, beta -1,3 glc) → 15 Laminaribiose in the extracellular space. Laminarinase (extracellular), encoded by I6G65_RS18140.

Fructose and mannose metabolism
- GTP + H+ + D-Mannose 1-phosphate → GDP-D-mannose + Diphosphate in the cytosol. Mannose 1 phosphate guanylyltransferase (EC 2.7.7.13), encoded by I6G65_RS02725.
- NAD+ + D-Sorbitol → D-Fructose + H+ + NADH in the cytosol. D sorbitol dehydrogenase  D fructose producing (EC 1.1.1.15), encoded by I6G65_RS15380.

Inositol phosphate metabolism
- D-Glucose 6-phosphate → 1D-myo-Inositol 1-phosphate in the cytosol. Myo Inositol 1 phosphate synthase (EC 5.5.1.4), encoded by I6G65_RS17185.

1 2 Propanediol Catabolism
- CoA + NAD+ + Propanal ⇌ H+ + NADH + Propanoyl-CoA in the cytosol. Methylmalonate-semialdehyde dehydrogenase (propanol) (EC 1.2.1.87), encoded by I6G65_RS07075.

Inositol Metabolism
- CoA + Malonate semialdehyde + NAD+ → Acetyl-CoA + CO2 + NADH in the cytosol. Methylmalonate-semialdehyde dehydrogenase (malonic semialdehyde) (EC 1.2.1.27), encoded by I6G65_RS07075.

Sugar Metabolism
- Maltoheptaose → Maltooligosyltrehalose in the cytosol. MOTS, encoded by treY.
- H2O + Maltooligosyltrehalose → Maltopentaose + Trehalose in the cytosol. MOTH, no gene assigned.

Other
- H+ + Ammonia ⇌ Ammonium in the cytosol. Ammomnium proton dissociation, spontaneous (no gene).

Biomass and maintenance functions
- ATP + H2O → ADP + H+ + Phosphate in the cytosol. Nucleoside-triphosphatase (ATP) (EC 3.6.4.9), encoded by dnaK or I6G65_RS09495.
- ATP + H2O → ADP + H+ + Phosphate in the cytosol. ATP maintenance requirement (EC 3.6.1.15, 3.6.1.3, 3.6.1.5), spontaneous (no gene).

Nitrite metabolism
- Nitrate + Reduced thioredoxin → H2O + Nitrite + Oxidized thioredoxin in the cytosol. NTRARz, encoded by I6G65_RS19390.

Photorespiration/Glyoxylate Degredation
- H+ + Oxalate → CO2 + Formate in the cytosol. Oxalate decarboxylase (EC 4.1.1.2), no gene assigned.

Gluconeogenesis
- H+ + Pyruvate + Lipoamide → CO2 + S-Acetyldihydrolipoamide in the cytosol. Pyruvate dehydrogenase (lipoamide) (EC 1.2.4.1), encoded by lpdA.
- CoA + S-Acetyldihydrolipoamide ⇌ Acetyl-CoA + Dihydrolipoamide in the cytosol. Pyruvate dehydrogenase (dihydrolipoamide) reversible (EC 2.3.1.12), no gene assigned.

Respiration
- ATP + Diphosphate → ADP + Inorganic triphosphate in the cytosol. Polyphosphate kinase, encoded by ppk2 or I6G65_RS18780.
- ATP + Phosphate → ADP + Diphosphate in the cytosol. Polyphosphate kinase, encoded by ppk2.

Vitamin B6 metabolism
- O2 + Pyridoxine → Hydrogen peroxide + Pyridoxal in the cytosol. Pyridoxine oxidase (EC 1.4.3.5), encoded by pdxH.

Pyridoxine Metabolism
- 2 Hydrogen peroxide + Pyridoxamine → 2 H2O + Ammonium + 0.5 O2 + Pyridoxal in the cytosol. Pyridoxal oxidase (EC 1.4.3.5), encoded by pdxH.

Secondary transporters
- H+ [extracellular space] + D-Sorbitol [extracellular space] → H+ [cytosol] + D-Sorbitol [cytosol]. D sorbitol transport in via proton symport, encoded by I6G65_RS07920.

Cofactor Metabolism
- Fe2+ + Sirohydrochlorin 2 → 2 H+ + Siroheme in the cytosol. SHCHF2, encoded by rsmI.

Glycogen and sucrose metabolism
- D-Fructose 6-phosphate + UDPglucose → H+ + Sucrose 6-phosphate + UDP in the cytosol. Sucrose phosphate synthase (EC 2.4.1.14), encoded by I6G65_RS03335.
- H2O + Sucrose 6-phosphate → Phosphate + Sucrose in the cytosol. Sucrose-phosphate phosphatase (EC 3.1.3.24), no gene assigned.

Alanine, aspartate and glutamate metabolism
- Pyruvate + L-Serine ⇌ L-Alanine + Hydroxypyruvate in the cytosol. Serine-pyruvate aminotransferase (EC 2.6.1.51), no gene assigned.

Oxidoreduction of electron transfer metabolites
- H+ + NADPH + Succinyl-CoA ⇌ CoA + NADP+ + Succinic semialdehyde in the cytosol. Succinyl-coA reductase (NADPH) (EC 1.2.1.76), encoded by I6G65_RS10980.

Cofactor and Prosthetic Group Metabolism
- Hydrogen peroxide + Reduced thioredoxin → 2 H2O + Oxidized thioredoxin in the cytosol. Hydrogen peroxide reductase (thioredoxin) (EC 1.11.1.16), encoded by (trxA and I6G65_RS04910) or (I6G65_RS04910 and trxC).

Thiamine metabolism
- H2O + Thiamin → 4-Amino-5-hydroxymethyl-2-methylpyrimidine + 4-Methyl-5-(2-hydroxyethyl)-thiazole + H+ in the cytosol. Thiaminase (EC 3.5.99.2), no gene assigned.